# Sulfur metabolism - Dehalococcoides mccartyi GY50
KEGG pathway dmg00920
Organism: Dehalococcoides mccartyi GY50 (Prokaryotes > Bacteria > Chloroflexota > Dehalococcoides)
Genes are placed on KEGG's reference pathway by orthology. The organism may not use every step.
Class: Metabolism > Energy metabolism

Sulfur is an essential element for life and the metabolism of organic sulfur compounds plays an important role in the global sulfur cycle. Sulfur occurs in various oxidation states ranging from +6 in sulfate to -2 in sulfide (H2S). Sulfate reduction can occur in both an energy consuming assimilatory pathway and an energy producing dissimilatory pathway. The assimilatory pathway, which is found in a wide range of organisms, produces reduced sulfur compounds for the biosynthesis of S-containing amino acids and does not lead to direct excretion of sulfide. In the dissimilatory pathway, which is restricted to obligatory anaerobic bacterial and archaeal lineages, sulfate (or sulfur) is the terminal electron acceptor of the respiratory chain producing large quantities of inorganic sulfide. Both pathways start from the activation of sulfate by reaction with ATP to form adenylyl sulfate (APS). In the assimilatory pathway APS is converted to 3'-phosphoadenylyl sulfate (PAPS) and then reduced to sulfite, and sulfite is further reduced to sulfide by the assimilatory sulfite reductase. In the dissimilatory pathway APS is directly reduced to sulfite, and sulfite is further reduced to sulfide by the dissimilatory sulfite reductase. The capacity for oxidation of sulfur is quite widespread among bacteria and archaea, comprising phototrophs and chemolithoautotrophs. The SOX (sulfur-oxidation) system is a well-known sulfur oxidation pathway and is found in both photosynthetic and non-photosynthetic sulfur-oxidizing bacteria. Green sulfur bacteria and purple sulfur bacteria carry out anoxygenic photosynthesis with reduced sulfur compounds such as sulfide and elemental sulfur, as well as thiosulfate (in some species with the SOX system), as the electron donor for photoautotrophic growth. In some chemolithoautotrophic sulfur oxidizers (such as Thiobacillus denitrificans), it has been suggested that dissimilatory sulfur reduction enzymes operate in the reverse direction, forming a sulfur oxidation pathway from sulfite to APS and then to sulfate.

## Cysteine biosynthesis, serine => cysteine (module M00021, complete in this genome)
1. L-Serine => O-Acetyl-L-serine. L-Serine + Acetyl-CoA <=> O-Acetyl-L-serine + CoA (R00586, EC 2.3.1.30). Catalysed by serine O-acetyltransferase: cysE (GY50_1481).
2. O-Acetyl-L-serine + Hydrogen sulfide => L-Cysteine. O-Acetyl-L-serine + Hydrogen sulfide <=> L-Cysteine + Acetate (R00897, EC 2.5.1.47). Catalysed by cysteine synthase: cysK (GY50_0968).

## Modules complete in this genome
- Cysteine biosynthesis, serine => cysteine (M00021)
